Cardiolipin Biosynthesis CL(16:0/16:0/20:4(5Z,8Z,11Z,14Z)/18:1(9Z)) (SMP0027018, PW027895)

Organism: Homo sapiens
Category: Metabolite Pathway / Metabolic

Description:
Cardiolipin (CL) is an important component of the inner mitochondrial membrane where it constitutes about 20% of the total lipid composition. It is essential for the optimal function of numerous enzymes that are involved in mitochondrial energy metabolism. (Wikipedia) Cardiolipin biosynthesis occurs mainly in the mitochondria, but there also exists an alternative synthesis route for CDP-diacylglycerol that takes place in the endoplasmic reticulum. This second route may supplement this pathway. All membrane-localized enzymes are coloured dark green in the image. First, dihydroxyacetone phosphate (or glycerone phosphate) from glycolysis is used by the cytosolic enzyme glycerol-3-phosphate dehydrogenase [NAD(+)] to synthesize sn-glycerol 3-phosphate. Second, the mitochondrial outer membrane enzyme glycerol-3-phosphate acyltransferase esterifies an acyl-group to the sn-1 position of sn-glycerol 3-phosphate to form 1-acyl-sn-glycerol 3-phosphate (lysophosphatidic acid or LPA). Third, the enzyme 1-acyl-sn-glycerol-3-phosphate acyltransferase converts LPA into phosphatidic acid (PA or 1,2-diacyl-sn-glycerol 3-phosphate) by esterifying an acyl-group to the sn-2 position of the glycerol backbone. PA is then transferred to the inner mitochondrial membrane to continue cardiolipin synthesis. Fourth, magnesium-dependent phosphatidate cytidylyltransferase catalyzes the conversion of PA into CDP-diacylglycerol. Fifth, CDP-diacylglycerol--glycerol-3-phosphate 3-phosphatidyltransferase synthesizes phosphatidylglycerophosphate (PGP). Sixth, phosphatidylglycerophosphatase and protein-tyrosine phosphatase dephosphorylates PGP to form phosphatidylglycerol (PG). Last, cardiolipin synthase catalyzes the synthesis of cardiolipin by transferring a phosphatidyl group from a second CDP-diacylglycerol to PG. It requires a divalent metal cation cofactor.

Steps:
1. NADH + Dihydroxyacetone phosphate + Hydrogen Ion => NAD + Glycerol 3-phosphate; enzyme: Glycerol-3-phosphate dehydrogenase [NAD(+)], cytoplasmic (GPD1)
2. Palmityl-CoA + Glycerol 3-phosphate => Coenzyme A + LPA(16:0/0:0); enzyme: Glycerol-3-phosphate acyltransferase 1, mitochondrial (GPAM)
3. Palmityl-CoA + LPA(16:0/0:0) => Coenzyme A + PA(16:0/16:0); enzyme: 1-acyl-sn-glycerol-3-phosphate acyltransferase epsilon (AGPAT5)
4. Cytidine triphosphate + PA(16:0/16:0) => Pyrophosphate + CDP-DG(16:0/16:0); enzyme: Phosphatidate cytidylyltransferase 2 (CDS2); EC 2.7.7.41
5. Glycerol 3-phosphate + CDP-DG(16:0/16:0) => Cytidine monophosphate + PGP(16:0/16:0); enzyme: CDP-diacylglycerol--glycerol-3-phosphate 3-phosphatidyltransferase, mitochondrial (PGS1); EC 2.7.8.5
6. Water + PGP(16:0/16:0) => PG(16:0/16:0) + Phosphate; enzyme: Phosphatidylglycerophosphatase and protein-tyrosine phosphatase 1 (PTPMT1)
7. PG(16:0/16:0) + CDP-DG(20:4(5Z,8Z,11Z,14Z)/18:1(9Z)) => CL(16:0/16:0/20:4(5Z,8Z,11Z,14Z)/18:1(9Z)) + Cytidine monophosphate; enzyme: Cardiolipin synthase (CRLS1)

Linked pathways:
Glycolysis via Dihydroxyacetone phosphate

Proteins:
Phosphatidate cytidylyltransferase 2 (CDS2, O95674); Cardiolipin synthase (CRLS1, Q9UJA2); CDP-diacylglycerol--glycerol-3-phosphate 3-phosphatidyltransferase, mitochondrial (PGS1, Q32NB8); Glycerol-3-phosphate acyltransferase 1, mitochondrial (GPAM, Q9HCL2); Glycerol-3-phosphate dehydrogenase [NAD(+)], cytoplasmic (GPD1, P21695); Phosphatidylglycerophosphatase and protein-tyrosine phosphatase 1 (PTPMT1, Q8WUK0); 1-acyl-sn-glycerol-3-phosphate acyltransferase epsilon (AGPAT5, Q9NUQ2)

Metabolites:
CDP-DG(16:0/16:0); CDP-DG(20:4(5Z,8Z,11Z,14Z)/18:1(9Z)); CL(16:0/16:0/20:4(5Z,8Z,11Z,14Z)/18:1(9Z)); Coenzyme A; Cytidine monophosphate; Cytidine triphosphate; Dihydroxyacetone phosphate; Glycerol 3-phosphate; Hydrogen Ion; LPA(16:0/0:0); NAD; NADH; PA(16:0/16:0); PG(16:0/16:0); PGP(16:0/16:0); Palmityl-CoA; Phosphate; Pyrophosphate; Water

References:
PMID 16678169, PMID 21173190, PMID 22409430, PMID 18238778, PMID 16460752, PMID 24549054, PMID 7772607, PMID 14702039, PMID 17974005